Cardiolipin Biosynthesis CL(18:0/22:5(4Z,7Z,10Z,13Z,16Z)/20:5(5Z,8Z,11Z,14Z,17Z)/22:5(4Z,7Z,10Z,13Z,16Z)) (SMP0651324)

Organism: Rattus norvegicus
Category: Metabolite Pathway / Metabolic

Description
Cardiolipin (CL) is an important component of the inner mitochondrial membrane where it constitutes about 20% of the total lipid composition. It is essential for the optimal function of numerous enzymes that are involved in mitochondrial energy metabolism (Wikipedia). Cardiolipin biosynthesis occurs mainly in the mitochondria, but there also exists an alternative synthesis route for CDP-diacylglycerol that takes place in the endoplasmic reticulum. This second route may supplement this pathway. All membrane-localized enzymes are coloured dark green in the image. First, dihydroxyacetone phosphate (or glycerone phosphate) from glycolysis is used by the cytosolic enzyme glycerol-3-phosphate dehydrogenase [NAD(+)] to synthesize sn-glycerol 3-phosphate. Second, the mitochondrial outer membrane enzyme glycerol-3-phosphate acyltransferase esterifies an acyl-group to the sn-1 position of sn-glycerol 3-phosphate to form 1-acyl-sn-glycerol 3-phosphate (lysophosphatidic acid or LPA). Third, the enzyme 1-acyl-sn-glycerol-3-phosphate acyltransferase converts LPA into phosphatidic acid (PA or 1,2-diacyl-sn-glycerol 3-phosphate) by esterifying an acyl-group to the sn-2 position of the glycerol backbone. PA is then transferred to the inner mitochondrial membrane to continue cardiolipin synthesis. Fourth, magnesium-dependent phosphatidate cytidylyltransferase catalyzes the conversion of PA into CDP-diacylglycerol. Fifth, CDP-diacylglycerol--glycerol-3-phosphate 3-phosphatidyltransferase synthesizes phosphatidylglycerophosphate (PGP). Sixth, phosphatidylglycerophosphatase and protein-tyrosine phosphatase dephosphorylates PGP to form phosphatidylglycerol (PG). Last, cardiolipin synthase catalyzes the synthesis of cardiolipin by transferring a phosphatidyl group from a second CDP-diacylglycerol to PG. It requires a divalent metal cation cofactor.

References
PMID 15057822, PMID 22673903, PMID 15489334, PMID 15632090